Vitamin B6 metabolism in Chlamydomonas reinhardtii
Subsystem of iCre1355_mixo (FarukEfe/McMasterU-iGEM-2025-Modelling), a genome-scale metabolic model of Chlamydomonas reinhardtii. It holds 13 reactions and 12 genes.

- D-glyceraldehyde 3-phosphate + D-Ribulose 5-phosphate + L-Glutamine => Pyridoxal phosphate + L-Glutamate + Phosphate + 3 H2O + H+ in the cytosol. Pyridoxal 5-phosphate synthase (EC 4.3.3.6), encoded by Cre15.g643550.t1.2 and Cre03.g167051.t1.2.
- Pyridoxal phosphate + H2O => Pyridoxal + Phosphate in the cytosol. Pyridoxal-5'-phosphate phosphohydrolase (EC 3.1.3.74), encoded by Cre03.g168700.t1.2 or Cre10.g438100.t1.2 or Cre06.g271400.t1.1.
- Pyridoxal + NADPH + H+ <=> Pyridoxine + NADP+ in the cytosol. Pyridoxine:NADP+ 4-oxidoreductase (EC 1.1.1.65), encoded by Cre11.g467622.t1.1.
- ATP + Pyridoxine => ADP + Pyridoxine phosphate + H+ in the cytosol. ATP:pyridoxine 5'-phosphotransferase (EC 2.7.1.35), encoded by Cre03.g173800.t1.2 or Cre03.g173800.t2.1.
- Pyridoxine phosphate + O2 => Hydrogen peroxide + Pyridoxal phosphate in the cytosol. Pyridoxine 5-phosphate:oxygen oxidoreductase (EC 1.4.3.5), encoded by Cre02.g095100.t1.1 or Cre08.g378200.t1.2.
- Pyridoxine phosphate + H2O => Pyridoxine + Phosphate in the cytosol. Pyridoxine-5'-phosphate phosphohydrolase (EC 3.1.3.74), encoded by Cre03.g168700.t1.2 or Cre10.g438100.t1.2 or Cre06.g271400.t1.1.
- Pyridoxine + O2 => Pyridoxal + Hydrogen peroxide in the cytosol. Pyridoxine:oxygen oxidoreductase (deaminating) (EC 1.1.3.12, 1.4.3.5), encoded by Cre02.g095100.t1.1 or Cre08.g378200.t1.2.
- Pyridoxal + O2 + H2O => 4-Pyridoxate + Hydrogen peroxide + H+ in the cytosol. Pyridoxal:oxygen 4-oxidoreductase (EC 1.2.3.8), encoded by Cre11.g467688.t1.1 or Cre11.g467688.t2.1.
- ATP + Pyridoxal => ADP + Pyridoxal phosphate + H+ in the cytosol. ATP:pyridoxal 5'-phosphotransferase (EC 2.7.1.35), encoded by Cre03.g173800.t1.2 or Cre03.g173800.t2.1.
- Pyridoxamine phosphate + H2O + O2 => Pyridoxal phosphate + Ammonium + Hydrogen peroxide in the cytosol. Pyridoxamine-5'-phosphate:oxygen oxidoreductase (deaminating) (EC 1.4.3.5), encoded by Cre02.g095100.t1.1 or Cre08.g378200.t1.2.
- Pyridoxamine phosphate + H2O => Pyridoxamine + Phosphate in the cytosol. Pyridoxamine-5'-phosphate phosphohydrolase, encoded by Cre03.g168700.t1.2 or Cre10.g438100.t1.2 or Cre06.g271400.t1.1.
- ATP + Pyridoxamine => ADP + Pyridoxamine phosphate + H+ in the cytosol. ATP:pyridoxal 5'-phosphotransferase (EC 2.7.1.35), encoded by Cre03.g173800.t1.2 or Cre03.g173800.t2.1.
- Pyridoxamine + H2O + O2 => Pyridoxal + Ammonium + Hydrogen peroxide in the cytosol. Pyridoxamine:oxygen oxidoreductase (deaminating) (EC 1.4.3.5), encoded by Cre02.g095100.t1.1 or Cre08.g378200.t1.2.

Genes: Cre11.g467622.t1.1, Cre02.g095100.t1.1, Cre08.g378200.t1.2, Cre03.g168700.t1.2, Cre10.g438100.t1.2, Cre06.g271400.t1.1, Cre03.g173800.t1.2, Cre03.g173800.t2.1, Cre11.g467688.t1.1, Cre11.g467688.t2.1, Cre15.g643550.t1.2, Cre03.g167051.t1.2